One subsystem of AGORA2 Yersinia enterocolitica subsp enterocolitica WA 314, a genome-scale metabolic model of Yersinia enterocolitica subsp enterocolitica WA 314, version 2.01: 32 reactions and 39 genes.

reaction | equation | compartment | EC | gene rule | PMID
Cobinamide adenyltransferase | ATP + Cobinamide + H+ <-> Adenosyl cobinamide + triphosphate(5-) | cytosol | 2.5.1.17 | YWA314_RS13915 or YWA314_RS03955 | -
Adenosyl cobinamide kinase | Adenosyl cobinamide + ATP -> Adenosyl cobinamide phosphate + ADP + H+ | cytosol | 2.7.1.156 | YWA314_RS15945 or (WP_005169869.1 or YWA314_RS12930) | -
Adenosyl cobinamide phosphate guanyltransferase | Adenosyl cobinamide phosphate + GTP + H+ -> Adenosine-GDP-cobinamide + Diphosphate | cytosol | 2.7.1.156 | 1194086.3.895_35.peg | -
Adenosylcobalamin 5-phosphate synthase | Adenosine-GDP-cobinamide + N1-(alpha-D-ribosyl)-5,6-dimethylbenzimidazole -> Adenosylcobalamin + GMP + H+ | cytosol | 3.1.3.73 | 1194086.3.896_37.peg | -
Adenosyl cobinamide kinase (GTP) | Adenosyl cobinamide + GTP -> Adenosyl cobinamide phosphate + GDP + H+ | cytosol | 2.7.1.156 | YWA314_RS15945 or (WP_005169869.1 or YWA314_RS12930) | -
NADH cobIIalamin oxidoreductase | 2 Cob(I)alamin + H+ + NAD+ <-> 2 Cob(II)alamin + NADH | cytosol | 1.16.1.4 | YWA314_RS16130 | -
precorrin-3B C17-methyltransferase | S-Adenosyl-L-methionine + cobalt-precorrin 3 -> S-Adenosyl-L-homocysteine + cobalt-precorrin 4 | cytosol | 2.1.1.131 | 1194086.3.885_9.peg or 1194086.3.886_9.peg | -
S adenosyl L methionine precorrin 1 C methyltransferase | S-Adenosyl-L-methionine + Precorrin 1 <-> S-Adenosyl-L-homocysteine + dihydrosirohydrochlorin | cytosol | - | YWA314_RS19125 or YWA314_RS16155 or YWA314_RS03940 or YWA314_RS04290 | -
S adenosyl L methionine uroporphyrinogen III C methyltransferase | S-Adenosyl-L-methionine + Uroporphyrinogen III <-> S-Adenosyl-L-homocysteine + H+ + Precorrin 1 | cytosol | - | YWA314_RS03940 or YWA314_RS04290 or YWA314_RS16155 or YWA314_RS19125 | -
precorrin-2 C20-methyltransferase | S-Adenosyl-L-methionine + dihydrosirohydrochlorin -> S-Adenosyl-L-homocysteine + H+ + Precorrin 3 A | cytosol | 2.1.1.130 | 1194086.3.889.peg | -
sirohydrochlorin dehydrogenase (NAD) | dihydrosirohydrochlorin + NAD+ -> H+ + NADH + sirohydrochlorin | cytosol | 1.3.1.76, 2.1.1.107 | 1194086.3.233_1_2.peg or 1194086.3.233_1_2.peg or 1194086.3.3374_1_2.peg or 1194086.3.3374_1_2.peg or 1194086.3.3450_2.peg or 1194086.3.854_2.peg | -
sirohydrochlorin cobaltochelatase, irreversible | Co2+ + sirohydrochlorin -> cobalt-precorrin 2 + H+ | cytosol | 4.99.1.3 | 1194086.3.888_3.peg | -
sirohydrochlorin ferrochelatase | Fe2+ + sirohydrochlorin -> 3 H+ + Siroheme | cytosol | 2.1.1.107, 1.3.1.76, 4.99.1.4 | YWA314_RS04290 or YWA314_RS19125 or YWA314_RS15985 or WP_005167279.1 | -
Precorrin-5 C1-methyltransferase, step 2 | S-Adenosyl-L-methionine + Cobalt-precorrin-5b -> S-Adenosyl-L-homocysteine + cobalt-precorrin 6 | cytosol | - | 1194086.3.881_13.peg | -
precorrin-6A reductase | cobalt-precorrin 6 + H+ + NADPH -> cobalt-dihydro-precorrin 6 + NADP+ | cytosol | 1.3.1.54 | 1194086.3.887_15.peg | -
precorrin-6Y C5,15-methyltransferase (decarboxylating) | 2 S-Adenosyl-L-methionine + cobalt-dihydro-precorrin 6 -> 2 S-Adenosyl-L-homocysteine + CO2 + cobalt-precorrin 8 + H+ | cytosol | 2.1.1.132 | 1194086.3.882_21.peg | -
precorrin-8X methylmutase | cobalt-precorrin 8 <-> Cobyrinate | cytosol | 5.4.1.2 | 1194086.3.880_24.peg | -
Cob(II)yrinate a,c-diamide synthase (glutamine-hydrolysing) | 2 ATP + Cobyrinate + 2 L-glutamine + H2O -> 2 ADP + Cob(II)yrinate a,c diamide + 2 L-glutamate + H+ + Diphosphate | cytosol | 6.3.1.- | 1194086.3.878_27.peg | -
Oxygen Independent coproporphyrinogen-III oxidase | 2 S-Adenosyl-L-methionine + Coproporphyrinogen III -> 2 CO2 + 2 5-Deoxyadenosine + 2 L-methionine + Protoporphyrinogen IX | cytosol | 1.3.99.22 | YWA314_RS01620 | -
protoporphyrinogen oxidase (anaerobic) | 3 Fumarate + Protoporphyrinogen IX -> Protoporphyrin + 3 Succinate | cytosol | 1.3.3.4 | YWA314_RS00655 | -
cob(I)yrinic acid a,c-diamide adenosyltransferase | ATP + Cob(I)yrinate a,c diamide + H+ -> Adenosyl cobyrinate diamide + triphosphate(5-) | cytosol | 2.5.1.17 | 1194086.3.1328_29.peg or 1194086.3.3446_31.peg or 1194086.3.862_30.peg | -
adenosylcobyric acid synthase (glutamine-hydrolysing) | Adenosyl cobyrinate diamide + 4 ATP + 4 L-glutamine + 4 H2O -> adenosyl-cobyric acid + 4 ADP + 4 L-glutamate + 4 H+ + 4 phosphate | cytosol | 6.3.5.10 | 1194086.3.894.peg | -
adenosylcobinamide-phosphate synthase | adenosyl-cobyric acid + 1-Aminopropan-2-ol + ATP -> Adenosyl cobinamide + ADP + H+ + phosphate | cytosol | 6.3.1.10 | 1194086.3.1854.peg | -
adenosylcobinamide-phosphate synthase | adenosyl-cobyric acid + D-1-Aminopropan-2-ol O-phosphate + ATP -> Adenosyl cobinamide phosphate + ADP + H+ + phosphate | cytosol | 6.3.1.10 | 1194086.3.879_33.peg | -
precorrin-3B C17-methyltransferase | S-Adenosyl-L-methionine + Precorrin 3B -> S-Adenosyl-L-homocysteine + 3 H+ + Precorrin 4 | cytosol | 2.1.1.131 | 1194086.3.885_9.peg or 1194086.3.886_9.peg | -
precorrin-4 C11-methyltransferase | S-Adenosyl-L-methionine + Precorrin 4 -> S-Adenosyl-L-homocysteine + H+ + Precorrin 5 | cytosol | 2.1.1.133 | 1194086.3.884.peg | -
precorrin-6A reductase | H+ + NADPH + Precorrin 6A -> NADP+ + Precorrin 6B | cytosol | 1.3.1.54 | 1194086.3.887_15.peg | -
precorrin-6Y C5,15-methyltransferase (decarboxylating) | 2 S-Adenosyl-L-methionine + Precorrin 6B -> 2 S-Adenosyl-L-homocysteine + CO2 + 2 H+ + Precorrin 8 | cytosol | 2.1.1.132 | 1194086.3.883_17.peg | -
precorrin-8X methylmutase | H+ + Precorrin 8 -> Hydrogenobyrinate | cytosol | 5.4.1.2 | 1194086.3.880_24.peg | -
Hydrogenobyrinate  <=> Hydrogenobyrinate a,c diamide | 2 ATP + 2 L-glutamine + H2O + Hydrogenobyrinate -> 2 ADP + 2 L-glutamate + H+ + Hydrogenobyrinate a,c diamide + Diphosphate | cytosol | 6.3.5.9, 6.3.5.11 | 1194086.3.878_27.peg | -
alpha-ribazole 5-phosphate phosphatase | N1-(5-Phospho-alpha-D-ribosyl)-5,6-dimethylbenzimidazole + H2O -> phosphate + N1-(alpha-D-ribosyl)-5,6-dimethylbenzimidazole | cytosol | 3.1.3.- | YWA314_RS15935 | -
threonine-phosphate decarboxylase | H+ + L-Threonine O-3-phosphate -> D-1-Aminopropan-2-ol O-phosphate + CO2 | cytosol | 4.1.1.81 | 1194086.3.853.peg | -

Subsystem: Vitamin B12 metabolism